A KEGG organism pathway
Organism: Chlamydia trachomatis L2b/8200/07 (Prokaryotes > Bacteria > Chlamydiota > Chlamydia)
The steps and any description are KEGG's general ones. This genome's genes are matched to them by orthology.

Genes
* L2B8200_00759: type III secretion system protein [K02409]
* L2B8200_00758: hypothetical protein [K02411]
* L2B8200_00757: type III secretion system ATPase [K02412; EC 7.4.2.8]
* L2B8200_00706: type III secretion system protein [K02417]
* L2B8200_00063: type III secretion system protein [K02400]
* L2B8200_00645: RNA polymerase sigma factor [K03086]
* L2B8200_00639: RNA polymerase factor sigma-54 [K03092]
* L2B8200_00064: RNA polymerase sigma factor sigma-28 [K02405]

This pathway is Flagellar assembly - Chlamydia trachomatis L2b/8200/07.
KEGG pathway ctlq02040
Class: Cellular Processes > Cell motility
